# Cardiolipin Biosynthesis CL(i-14:0/20:0/i-20:0/i-24:0) (SMP0246316, PW248076)

Organism: Homo sapiens
Category: Metabolite Pathway / Metabolic

## Summary
Cardiolipin (CL) is an important component of the inner mitochondrial membrane where it constitutes about 20% of the total lipid composition. It is essential for the optimal function of numerous enzymes that are involved in mitochondrial energy metabolism (Wikipedia). Cardiolipin biosynthesis occurs mainly in the mitochondria, but there also exists an alternative synthesis route for CDP-diacylglycerol that takes place in the endoplasmic reticulum. This second route may supplement this pathway. All membrane-localized enzymes are coloured dark green in the image. First, dihydroxyacetone phosphate (or glycerone phosphate) from glycolysis is used by the cytosolic enzyme glycerol-3-phosphate dehydrogenase [NAD(+)] to synthesize sn-glycerol 3-phosphate. Second, the mitochondrial outer membrane enzyme glycerol-3-phosphate acyltransferase esterifies an acyl-group to the sn-1 position of sn-glycerol 3-phosphate to form 1-acyl-sn-glycerol 3-phosphate (lysophosphatidic acid or LPA). Third, the enzyme 1-acyl-sn-glycerol-3-phosphate acyltransferase converts LPA into phosphatidic acid (PA or 1,2-diacyl-sn-glycerol 3-phosphate) by esterifying an acyl-group to the sn-2 position of the glycerol backbone. PA is then transferred to the inner mitochondrial membrane to continue cardiolipin synthesis. Fourth, magnesium-dependent phosphatidate cytidylyltransferase catalyzes the conversion of PA into CDP-diacylglycerol. Fifth, CDP-diacylglycerol--glycerol-3-phosphate 3-phosphatidyltransferase synthesizes phosphatidylglycerophosphate (PGP). Sixth, phosphatidylglycerophosphatase and protein-tyrosine phosphatase dephosphorylates PGP to form phosphatidylglycerol (PG). Last, cardiolipin synthase catalyzes the synthesis of cardiolipin by transferring a phosphatidyl group from a second CDP-diacylglycerol to PG. It requires a divalent metal cation cofactor.

## Reactions among these elements
1. Dihydroxyacetone phosphate + NADH => Glycerol 3-phosphate + NAD; catalysed by Glycerol-3-phosphate dehydrogenase [NAD(+)], cytoplasmic (GPD1)
2. Isotetradecanoyl-CoA + Glycerol 3-phosphate => Coenzyme A + LysoPA(i-14:0/0:0); catalysed by Glycerol-3-phosphate acyltransferase (GPAM)

## Proteins
Glycerol-3-phosphate dehydrogenase [NAD(+)], cytoplasmic (GPD1, P21695); 1-Acyl-sn-glycerol-3-phosphate acyltransferase epsilon (AGPAT5, Q9NUQ2); Phosphatidate cytidylyltransferase 2 (CDS2, O95674); CDP-diacylglycerol--glycerol-3-phosphate 3-phosphatidyltransferase, mitochondrial (PGS1, Q32NB8); Phosphatidylglycerophosphatase and protein-tyrosine phosphatase 1 (PTPMT1, Q8WUK0); Cardiolipin synthase (CRLS1, Q9UJA2); Glycerol-3-phosphate acyltransferase

## Genes in the diagram
GPAM

## Metabolites
CDP-DG(i-20:0/i-24:0); Coenzyme A; Cytidine monophosphate; Cytidine triphosphate; Dihydroxyacetone phosphate; Eicosanoyl-CoA; Glycerol 3-phosphate; Hydrogen Ion; Isotetradecanoyl-CoA; LysoPA(i-14:0/0:0); NAD; NADH; PG(16:0/16:0); Phosphate; Pyrophosphate; Water

## References
PMID 16678169, PMID 21173190, PMID 22409430, PMID 18238778, PMID 16460752, PMID 24549054, PMID 7772607, PMID 14702039, PMID 17974005